Biosynthesis of amino acids - Gilvimarinus japonicus
KEGG pathway gjp01230
Organism: Gilvimarinus japonicus (Prokaryotes > Bacteria > other Gammaproteobacteria > Gilvimarinus)
Derived from the reference map by orthology, which does not show that the pathway is active here.
Only part of this genome's gene assignments is listed here.
Class: Pathway map

## Valine/isoleucine biosynthesis, pyruvate => valine / 2-oxobutanoate => isoleucine (module M00019, complete in this genome)
1. Pyruvate => (S)-2-Acetolactate. (S)-2-Acetolactate + CO2 <=> 2 Pyruvate (R00226, EC 2.2.1.6). Catalysed by acetolactate synthase I/III small subunit: ilvN (R50076_06530).
2. (S)-2-Acetolactate <=> 3-Hydroxy-3-methyl-2-oxobutanoic acid (R05071, EC 1.1.1.86). Catalysed by ketol-acid reductoisomerase: ilvC (R50076_06570).
3. 3-Hydroxy-3-methyl-2-oxobutanoic acid => (R)-2,3-Dihydroxy-3-methylbutanoate. (R)-2,3-Dihydroxy-3-methylbutanoate + NADP+ <=> 3-Hydroxy-3-methyl-2-oxobutanoic acid + NADPH + H+ (R04440, EC 1.1.1.86). Catalysed by ketol-acid reductoisomerase: ilvC.
- Alternative to steps 2-3: (S)-2-Acetolactate => (R)-2,3-Dihydroxy-3-methylbutanoate. (R)-2,3-Dihydroxy-3-methylbutanoate + NADP+ <=> (S)-2-Acetolactate + NADPH + H+ (R04439, EC 1.1.1.86). Catalysed by ketol-acid reductoisomerase: ilvC.
4. (R)-2,3-Dihydroxy-3-methylbutanoate => 3-Methyl-2-oxobutanoic acid. (R)-2,3-Dihydroxy-3-methylbutanoate <=> 3-Methyl-2-oxobutanoic acid + H2O (R04441, EC 4.2.1.9). Catalysed by dihydroxy-acid dehydratase: ilvD_1 (R50076_29900), ilvD_2 (R50076_30370).
5. 3-Methyl-2-oxobutanoic acid <=> L-Valine. L-Valine + 2-Oxoglutarate <=> 3-Methyl-2-oxobutanoic acid + L-Glutamate (R01214, EC 2.6.1.42). Catalysed by branched-chain amino acid aminotransferase: ilvE (R50076_29830).
6. New starting compound: 2-Oxobutanoate => (S)-2-Aceto-2-hydroxybutanoate. Pyruvate + 2-Oxobutanoate <=> (S)-2-Aceto-2-hydroxybutanoate + CO2 (R08648, EC 2.2.1.6). Catalysed by acetolactate synthase I/III small subunit: ilvN.
7. (S)-2-Aceto-2-hydroxybutanoate <=> (R)-3-Hydroxy-3-methyl-2-oxopentanoate (R05069, EC 1.1.1.86). Catalysed by ketol-acid reductoisomerase: ilvC.
8. (R)-3-Hydroxy-3-methyl-2-oxopentanoate => (R)-2,3-Dihydroxy-3-methylpentanoate. (R)-2,3-Dihydroxy-3-methylpentanoate + NADP+ <=> (R)-3-Hydroxy-3-methyl-2-oxopentanoate + NADPH + H+ (R05068, EC 1.1.1.86). Catalysed by ketol-acid reductoisomerase: ilvC.
9. (R)-2,3-Dihydroxy-3-methylpentanoate => (S)-3-Methyl-2-oxopentanoic acid. (R)-2,3-Dihydroxy-3-methylpentanoate <=> (S)-3-Methyl-2-oxopentanoic acid + H2O (R05070, EC 4.2.1.9). Catalysed by dihydroxy-acid dehydratase: ilvD_1, ilvD_2.
10. (S)-3-Methyl-2-oxopentanoic acid <=> L-Isoleucine. L-Isoleucine + 2-Oxoglutarate <=> (S)-3-Methyl-2-oxopentanoic acid + L-Glutamate (R02199, EC 2.6.1.42). Catalysed by branched-chain amino acid aminotransferase: ilvE.

## Lysine biosynthesis, succinyl-DAP pathway, aspartate => lysine (module M00016, complete in this genome)
1. L-Aspartate => 4-Phospho-L-aspartate. ATP + L-Aspartate <=> ADP + 4-Phospho-L-aspartate (R00480, EC 2.7.2.4). Catalysed by aspartate kinase: R50076_30520.
2. 4-Phospho-L-aspartate => L-Aspartate 4-semialdehyde. L-Aspartate 4-semialdehyde + Orthophosphate + NADP+ <=> 4-Phospho-L-aspartate + NADPH + H+ (R02291, EC 1.2.1.11). Catalysed by aspartate-semialdehyde dehydrogenase: asd_1 (R50076_14460).
3. L-Aspartate 4-semialdehyde => (2S,4S)-4-Hydroxy-2,3,4,5-tetrahydrodipicolinate. L-Aspartate 4-semialdehyde + Pyruvate <=> (2S,4S)-4-Hydroxy-2,3,4,5-tetrahydrodipicolinate + H2O (R10147, EC 4.3.3.7). Catalysed by 4-hydroxy-tetrahydrodipicolinate synthase: dapA (R50076_13740).
4. (2S,4S)-4-Hydroxy-2,3,4,5-tetrahydrodipicolinate => 2,3,4,5-Tetrahydrodipicolinate. 2,3,4,5-Tetrahydrodipicolinate + NAD+ + H2O <=> (2S,4S)-4-Hydroxy-2,3,4,5-tetrahydrodipicolinate + NADH + H+ (R04198, EC 1.17.1.8). Catalysed by 4-hydroxy-tetrahydrodipicolinate reductase: dapB (R50076_28290). Alternatively: 2,3,4,5-Tetrahydrodipicolinate + NADP+ + H2O <=> (2S,4S)-4-Hydroxy-2,3,4,5-tetrahydrodipicolinate + NADPH + H+ (R04199, EC 1.17.1.8). Catalysed by 4-hydroxy-tetrahydrodipicolinate reductase: dapB.
5. 2,3,4,5-Tetrahydrodipicolinate => N-Succinyl-2-L-amino-6-oxoheptanedioate. Succinyl-CoA + 2,3,4,5-Tetrahydrodipicolinate + H2O <=> CoA + N-Succinyl-2-L-amino-6-oxoheptanedioate (R04365, EC 2.3.1.117). Catalysed by 2,3,4,5-tetrahydropyridine-2,6-dicarboxylate N-succinyltransferase: dapD (R50076_19990).
6. N-Succinyl-2-L-amino-6-oxoheptanedioate => N-Succinyl-LL-2,6-diaminoheptanedioate. N-Succinyl-LL-2,6-diaminoheptanedioate + 2-Oxoglutarate <=> N-Succinyl-2-L-amino-6-oxoheptanedioate + L-Glutamate (R04475, EC 2.6.1.17). Catalysed by acetylornithine/N-succinyldiaminopimelate aminotransferase: R50076_13610; N-succinyldiaminopimelate aminotransferase: dapC (R50076_19960).
7. N-Succinyl-LL-2,6-diaminoheptanedioate => LL-2,6-Diaminoheptanedioate. N-Succinyl-LL-2,6-diaminoheptanedioate + H2O <=> Succinate + LL-2,6-Diaminoheptanedioate (R02734, EC 3.5.1.18). Catalysed by succinyl-diaminopimelate desuccinylase: dapE (R50076_14020).
8. LL-2,6-Diaminoheptanedioate <=> meso-2,6-Diaminoheptanedioate (R02735, EC 5.1.1.7). Catalysed by diaminopimelate epimerase: dapF (R50076_02490).
9. meso-2,6-Diaminoheptanedioate => L-Lysine. meso-2,6-Diaminoheptanedioate <=> L-Lysine + CO2 (R00451, EC 4.1.1.20). Catalysed by diaminopimelate decarboxylase: lysA (R50076_02500).

## Shikimate pathway, phosphoenolpyruvate + erythrose-4P => chorismate (module M00022, complete in this genome)
1. Phosphoenolpyruvate + D-Erythrose 4-phosphate => 2-Dehydro-3-deoxy-D-arabino-heptonate 7-phosphate. Phosphoenolpyruvate + D-Erythrose 4-phosphate + H2O <=> 2-Dehydro-3-deoxy-D-arabino-heptonate 7-phosphate + Orthophosphate (R01826, EC 2.5.1.54). Catalysed by 3-deoxy-7-phosphoheptulonate synthase: R50076_19320.
2. 2-Dehydro-3-deoxy-D-arabino-heptonate 7-phosphate => 3-Dehydroquinate. 2-Dehydro-3-deoxy-D-arabino-heptonate 7-phosphate <=> 3-Dehydroquinate + Orthophosphate (R03083, EC 4.2.3.4). Catalysed by 3-dehydroquinate synthase: aroB_1 (R50076_11800), R50076_27770, aroB_2 (R50076_29630).
3. 3-Dehydroquinate => 3-Dehydroshikimate. 3-Dehydroquinate <=> 3-Dehydroshikimate + H2O (R03084, EC 4.2.1.10). Catalysed by 3-dehydroquinate dehydratase II: aroQ (R50076_08170).
4. 3-Dehydroshikimate => Shikimate. Shikimate + NADP+ <=> 3-Dehydroshikimate + NADPH + H+ (R02413, EC 1.1.1.25). Catalysed by shikimate dehydrogenase: aroE (R50076_00410).
5. Shikimate => Shikimate 3-phosphate. Reaction R02412.
6. Shikimate 3-phosphate => 5-O-(1-Carboxyvinyl)-3-phosphoshikimate. Phosphoenolpyruvate + Shikimate 3-phosphate <=> Orthophosphate + 5-O-(1-Carboxyvinyl)-3-phosphoshikimate (R03460, EC 2.5.1.19). Catalysed by 3-phosphoshikimate 1-carboxyvinyltransferase: aroA (R50076_22030).
7. 5-O-(1-Carboxyvinyl)-3-phosphoshikimate => Chorismate. 5-O-(1-Carboxyvinyl)-3-phosphoshikimate <=> Chorismate + Orthophosphate (R01714, EC 4.2.3.5). Catalysed by chorismate synthase: aroC (R50076_14330).

## Histidine biosynthesis, PRPP => histidine (module M00026, complete in this genome)
1. 5-Phospho-alpha-D-ribose 1-diphosphate => 1-(5-Phospho-D-ribosyl)-ATP. 1-(5-Phospho-D-ribosyl)-ATP + Diphosphate <=> ATP + 5-Phospho-alpha-D-ribose 1-diphosphate (R01071, EC 2.4.2.17). Catalysed by ATP phosphoribosyltransferase: hisG (R50076_07890).
2. 1-(5-Phospho-D-ribosyl)-ATP => Phosphoribosyl-AMP. Reaction R04035.
3. Phosphoribosyl-AMP => 5-(5-Phospho-D-ribosylaminoformimino)-1-(5-phosphoribosyl)-imidazole-4-carboxamide. Phosphoribosyl-AMP + H2O <=> 5-(5-Phospho-D-ribosylaminoformimino)-1-(5-phosphoribosyl)-imidazole-4-carboxamide (R04037, EC 3.5.4.19). Catalysed by phosphoribosyl-AMP cyclohydrolase: hisI (R50076_04430).
4. 5-(5-Phospho-D-ribosylaminoformimino)-1-(5-phosphoribosyl)-imidazole-4-carboxamide <=> N-(5'-Phospho-D-1'-ribulosylformimino)-5-amino-1-(5''-phospho-D-ribosyl)-4-imidazolecarboxamide (R04640, EC 5.3.1.16). Catalysed by phosphoribosylformimino-5-aminoimidazole carboxamide ribotide isomerase: hisA (R50076_33000).
5. N-(5'-Phospho-D-1'-ribulosylformimino)-5-amino-1-(5''-phospho-D-ribosyl)-4-imidazolecarboxamide => D-erythro-1-(Imidazol-4-yl)glycerol 3-phosphate. N-(5'-Phospho-D-1'-ribulosylformimino)-5-amino-1-(5''-phospho-D-ribosyl)-4-imidazolecarboxamide + L-Glutamine <=> D-erythro-1-(Imidazol-4-yl)glycerol 3-phosphate + 1-(5'-Phosphoribosyl)-5-amino-4-imidazolecarboxamide + L-Glutamate (R04558, EC 4.3.2.10). Catalysed by imidazole glycerol-phosphate synthase subunit HisF: hisF (R50076_33010); imidazole glycerol-phosphate synthase subunit HisH: hisH (R50076_32990).
6. D-erythro-1-(Imidazol-4-yl)glycerol 3-phosphate => 3-(Imidazol-4-yl)-2-oxopropyl phosphate. D-erythro-1-(Imidazol-4-yl)glycerol 3-phosphate <=> 3-(Imidazol-4-yl)-2-oxopropyl phosphate + H2O (R03457, EC 4.2.1.19). Catalysed by imidazoleglycerol-phosphate dehydratase: hisB (R50076_32980).
7. 3-(Imidazol-4-yl)-2-oxopropyl phosphate => L-Histidinol phosphate. L-Histidinol phosphate + 2-Oxoglutarate <=> 3-(Imidazol-4-yl)-2-oxopropyl phosphate + L-Glutamate (R03243, EC 2.6.1.9). Catalysed by histidinol-phosphate aminotransferase: hisC (R50076_26830).
8. L-Histidinol phosphate => L-Histidinol. Reaction R03013.
9. L-Histidinol => L-Histidinal. L-Histidinol + NAD+ <=> L-Histidinal + NADH + H+ (R03012, EC 1.1.1.23). Catalysed by histidinol dehydrogenase: hisD (R50076_07900).
10. L-Histidinal => L-Histidine. L-Histidinal + H2O + NAD+ <=> L-Histidine + NADH + H+ (R01163, EC 1.1.1.23). Catalysed by histidinol dehydrogenase: hisD.

## Glycolysis, core module involving three-carbon compounds (module M00002, complete in this genome)
1. Glycerone phosphate <=> D-Glyceraldehyde 3-phosphate. D-Glyceraldehyde 3-phosphate <=> Glycerone phosphate (R01015, EC 5.3.1.1). Catalysed by triosephosphate isomerase (TIM): tpiA_1 (R50076_01220), tpiA_2 (R50076_25690), tpiA_3 (R50076_28150).
2. D-Glyceraldehyde 3-phosphate <=> 3-Phospho-D-glyceroyl phosphate. D-Glyceraldehyde 3-phosphate + Orthophosphate + NAD+ <=> 3-Phospho-D-glyceroyl phosphate + NADH + H+ (R01061, EC 1.2.1.12). Catalysed by glyceraldehyde 3-phosphate dehydrogenase (phosphorylating): gap (R50076_20100).
3. 3-Phospho-D-glyceroyl phosphate <=> 3-Phospho-D-glycerate. ATP + 3-Phospho-D-glycerate <=> ADP + 3-Phospho-D-glyceroyl phosphate (R01512, EC 2.7.2.3). Catalysed by phosphoglycerate kinase: pgk (R50076_33240).
4. 3-Phospho-D-glycerate <=> 2-Phospho-D-glycerate. 2-Phospho-D-glycerate <=> 3-Phospho-D-glycerate (R01518, EC 5.4.2.12). Catalysed by 2,3-bisphosphoglycerate-independent phosphoglycerate mutase: gpmI (R50076_33110).
5. 2-Phospho-D-glycerate <=> Phosphoenolpyruvate. 2-Phospho-D-glycerate <=> Phosphoenolpyruvate + H2O (R00658, EC 4.2.1.11). Catalysed by enolase 1/2/3: eno (R50076_23970).
6. Phosphoenolpyruvate => Pyruvate. ATP + Pyruvate <=> ADP + Phosphoenolpyruvate (R00200, EC 2.7.1.40). Catalysed by pyruvate kinase: pyk (R50076_20090).

## Ornithine biosynthesis, glutamate => ornithine (module M00028, complete in this genome)
1. L-Glutamate => N-Acetyl-L-glutamate. Acetyl-CoA + L-Glutamate <=> CoA + N-Acetyl-L-glutamate (R00259, EC 2.3.1.1). Catalysed by amino-acid N-acetyltransferase: argA (R50076_29890).
2. N-Acetyl-L-glutamate => N-Acetyl-L-glutamate 5-phosphate. ATP + N-Acetyl-L-glutamate <=> ADP + N-Acetyl-L-glutamate 5-phosphate (R02649, EC 2.7.2.8). Catalysed by acetylglutamate kinase: argB (R50076_32800).
3. N-Acetyl-L-glutamate 5-phosphate => N-Acetyl-L-glutamate 5-semialdehyde. N-Acetyl-L-glutamate 5-semialdehyde + Orthophosphate + NADP+ <=> N-Acetyl-L-glutamate 5-phosphate + NADPH + H+ (R03443, EC 1.2.1.38). Catalysed by N-acetyl-gamma-glutamyl-phosphate reductase: argC (R50076_05370).
4. N-Acetyl-L-glutamate 5-semialdehyde => N-Acetylornithine. N-Acetylornithine + 2-Oxoglutarate <=> N-Acetyl-L-glutamate 5-semialdehyde + L-Glutamate (R02283, EC 2.6.1.11). Catalysed by acetylornithine/N-succinyldiaminopimelate aminotransferase: R50076_13610.
5. N-Acetylornithine => L-Ornithine. N-Acetylornithine + H2O <=> Acetate + L-Ornithine (R00669, EC 3.5.1.16). Catalysed by acetylornithine deacetylase: argE (R50076_29880).

## Pentose phosphate pathway, non-oxidative phase, fructose-6P => ribose-5P (module M00007, complete in this genome)
1. D-Fructose 6-phosphate + D-Glyceraldehyde 3-phosphate <=> D-Erythrose 4-phosphate + D-Xylulose 5-phosphate (R01067, EC 2.2.1.1). Catalysed by transketolase: tkt (R50076_33230).
2. D-Erythrose 4-phosphate + D-Fructose 6-phosphate <=> Sedoheptulose 7-phosphate + D-Glyceraldehyde 3-phosphate. Sedoheptulose 7-phosphate + D-Glyceraldehyde 3-phosphate <=> D-Erythrose 4-phosphate + D-Fructose 6-phosphate (R08575, EC 2.2.1.2). Catalysed by transaldolase: tal (R50076_24560).
3. Sedoheptulose 7-phosphate + D-Glyceraldehyde 3-phosphate <=> D-Ribose 5-phosphate + D-Xylulose 5-phosphate (R01641, EC 2.2.1.1). Catalysed by transketolase: tkt.
4. D-Xylulose 5-phosphate <=> D-Ribulose 5-phosphate. D-Ribulose 5-phosphate <=> D-Xylulose 5-phosphate (R01529, EC 5.1.3.1). Catalysed by ribulose-phosphate 3-epimerase: rpe (R50076_26660).
5. D-Ribulose 5-phosphate <=> D-Ribose 5-phosphate. D-Ribose 5-phosphate <=> D-Ribulose 5-phosphate (R01056, EC 5.3.1.6). Catalysed by ribose 5-phosphate isomerase A: rpiA (R50076_32860).

## Tryptophan biosynthesis, chorismate => tryptophan (module M00023, complete in this genome)
1. Chorismate => Anthranilate. Chorismate + Ammonia <=> Anthranilate + Pyruvate + H2O (R00985, EC 4.1.3.27). Catalysed by anthranilate synthase component I: trpE (R50076_20190); anthranilate synthase component II: R50076_20180. Alternatively: Chorismate + L-Glutamine <=> Anthranilate + Pyruvate + L-Glutamate (R00986, EC 4.1.3.27). Catalysed by anthranilate synthase component I: trpE; anthranilate synthase component II: R50076_20180.
2. Anthranilate => N-(5-Phospho-D-ribosyl)anthranilate. Reaction R01073.
3. N-(5-Phospho-D-ribosyl)anthranilate => 1-(2-Carboxyphenylamino)-1-deoxy-D-ribulose 5-phosphate. Reaction R03509.
4. 1-(2-Carboxyphenylamino)-1-deoxy-D-ribulose 5-phosphate => Indoleglycerol phosphate. 1-(2-Carboxyphenylamino)-1-deoxy-D-ribulose 5-phosphate <=> Indoleglycerol phosphate + CO2 + H2O (R03508, EC 4.1.1.48). Catalysed by indole-3-glycerol phosphate synthase: trpC (R50076_26380).
5. Indoleglycerol phosphate => L-Tryptophan. L-Serine + Indoleglycerol phosphate <=> L-Tryptophan + D-Glyceraldehyde 3-phosphate + H2O (R02722, EC 4.2.1.20). Catalysed by tryptophan synthase alpha chain: trpA (R50076_14510).

## Cysteine biosynthesis, serine => cysteine (module M00021, complete in this genome)
1. L-Serine => O-Acetyl-L-serine. L-Serine + Acetyl-CoA <=> O-Acetyl-L-serine + CoA (R00586, EC 2.3.1.30). Catalysed by serine O-acetyltransferase: cysE_1 (R50076_23250), cysE_2 (R50076_30430).
2. O-Acetyl-L-serine + Hydrogen sulfide => L-Cysteine. O-Acetyl-L-serine + Hydrogen sulfide <=> L-Cysteine + Acetate (R00897, EC 2.5.1.47). Catalysed by cysteine synthase: cysK (R50076_23620).

## Citrate cycle, first carbon oxidation, oxaloacetate => 2-oxoglutarate (module M00010, complete in this genome)
1. Oxaloacetate + Acetyl-CoA => Citrate. Citrate + CoA <=> Acetyl-CoA + H2O + Oxaloacetate (R00351, EC 2.3.3.1). Catalysed by citrate synthase: gltA (R50076_20670).
2. Citrate => Isocitrate. Citrate <=> cis-Aconitate + H2O (R01325, EC 4.2.1.3). Catalysed by aconitate hydratase 2 / 2-methylisocitrate dehydratase: acnB (R50076_19450); aconitate hydratase A / 2-methylisocitrate dehydratase: acnA (R50076_00730). Then: Isocitrate <=> cis-Aconitate + H2O (R01900, EC 4.2.1.3). Catalysed by aconitate hydratase 2 / 2-methylisocitrate dehydratase: acnB; aconitate hydratase A / 2-methylisocitrate dehydratase: acnA. Alternatively: Citrate <=> Isocitrate (R01324, EC 4.2.1.3). Catalysed by aconitate hydratase 2 / 2-methylisocitrate dehydratase: acnB; aconitate hydratase A / 2-methylisocitrate dehydratase: acnA.
3. Isocitrate => 2-Oxoglutarate. Reaction R01899 then R00268 or R00267 or R00709.

## Proline biosynthesis, glutamate => proline (module M00015, complete in this genome)
1. L-Glutamate => L-Glutamyl 5-phosphate. ATP + L-Glutamate <=> ADP + L-Glutamyl 5-phosphate (R00239, EC 2.7.2.11). Catalysed by glutamate 5-kinase: proB (R50076_23040).
2. L-Glutamyl 5-phosphate => L-Glutamate 5-semialdehyde. Reaction R03313.
3. L-Glutamate 5-semialdehyde => (S)-1-Pyrroline-5-carboxylate. L-Glutamate 5-semialdehyde <=> (S)-1-Pyrroline-5-carboxylate + H2O (R03314). Non-enzymatic.
4. (S)-1-Pyrroline-5-carboxylate => L-Proline. L-Proline + NADP+ <=> (S)-1-Pyrroline-5-carboxylate + NADPH + H+ (R01251, EC 1.5.1.2). Catalysed by pyrroline-5-carboxylate reductase: proC (R50076_03220).

## Methionine biosynthesis, aspartate => homoserine => methionine (module M00017, partly present)
1. L-Aspartate => 4-Phospho-L-aspartate. Reaction R00480 (R50076_30520), as in step 1 of module M00016.
2. 4-Phospho-L-aspartate => L-Aspartate 4-semialdehyde. Reaction R02291 (asd_1), as in step 2 of module M00016.
3. L-Aspartate 4-semialdehyde => L-Homoserine. Reaction R01773 or R01775.
4. L-Homoserine => O-Succinyl-L-homoserine. Succinyl-CoA + L-Homoserine <=> CoA + O-Succinyl-L-homoserine (R01777, EC 2.3.1.46). Catalysed by homoserine O-acetyltransferase/O-succinyltransferase: R50076_03190.
5. O-Succinyl-L-homoserine => L-Cystathionine. Reaction R03260.
6. From the product of step 3: L-Homoserine => O-Phospho-L-homoserine. ATP + L-Homoserine <=> ADP + O-Phospho-L-homoserine (R01771, EC 2.7.1.39). Catalysed by phosphoserine / homoserine phosphotransferase: thrH (R50076_17990).
7. O-Phospho-L-homoserine => L-Cystathionine. Reaction R13363.
8. L-Cystathionine => L-Homocysteine. Reaction R01286.
9. L-Homocysteine => L-Methionine. 5-Methyltetrahydrofolate + L-Homocysteine <=> Tetrahydrofolate + L-Methionine (R00946, EC 2.1.1.13). Catalysed by 5-methyltetrahydrofolate--homocysteine methyltransferase: metH (R50076_11650). Alternatively: 5-Methyltetrahydropteroyltri-L-glutamate + L-Homocysteine <=> Tetrahydropteroyltri-L-glutamate + L-Methionine (R04405, EC 2.1.1.14). Catalysed by 5-methyltetrahydropteroyltriglutamate--homocysteine methyltransferase: metE (R50076_25780).

## Arginine biosynthesis, glutamate => acetylcitrulline => arginine (module M00845, partly present)
1. L-Glutamate => N-Acetyl-L-glutamate. Reaction R00259 (argA), as in step 1 of module M00028.
2. N-Acetyl-L-glutamate => N-Acetyl-L-glutamate 5-phosphate. Reaction R02649 (argB), as in step 2 of module M00028.
3. N-Acetyl-L-glutamate 5-phosphate => N-Acetyl-L-glutamate 5-semialdehyde. Reaction R03443 (argC), as in step 3 of module M00028.
4. N-Acetyl-L-glutamate 5-semialdehyde => N-Acetylornithine. Reaction R02283 (R50076_13610), as in step 4 of module M00028.
5. N-Acetylornithine + Carbamoyl phosphate => N-Acetyl-L-citrulline. Reaction R07245.
6. N-Acetyl-L-citrulline => L-Citrulline. N-Acetyl-L-citrulline + H2O <=> Acetate + L-Citrulline (R09107, EC 3.5.1.16). Catalysed by acetylornithine deacetylase: argE.
7. L-Citrulline + L-Aspartate => N-(L-Arginino)succinate. Reaction R01954.
8. N-(L-Arginino)succinate => L-Arginine + Fumarate. N-(L-Arginino)succinate <=> Fumarate + L-Arginine (R01086, EC 4.3.2.1). Catalysed by argininosuccinate lyase: argH (R50076_02870).

## Isoleucine biosynthesis, pyruvate => 2-oxobutanoate (module M00535, partly present)
1. Pyruvate => (R)-2-Methylmalate. Reaction R07399.
2. (R)-2-Methylmalate => 2-Methylmaleate. (R)-2-Methylmalate <=> 2-Methylmaleate + H2O (R03896, EC 4.2.1.35). Catalysed by 3-isopropylmalate/(R)-2-methylmalate dehydratase large subunit: leuC (R50076_14420); 3-isopropylmalate/(R)-2-methylmalate dehydratase small subunit: leuD (R50076_14430).
3. 2-Methylmaleate => D-erythro-3-Methylmalate. 2-Methylmaleate + H2O <=> D-erythro-3-Methylmalate (R03898, EC 4.2.1.35). Catalysed by 3-isopropylmalate/(R)-2-methylmalate dehydratase large subunit: leuC; 3-isopropylmalate/(R)-2-methylmalate dehydratase small subunit: leuD.
4. D-erythro-3-Methylmalate => 2-Oxobutanoate. 2-Oxobutanoate + CO2 + NADH + H+ <=> D-erythro-3-Methylmalate + NAD+ (R00994, EC 1.1.1.85). Catalysed by 3-isopropylmalate dehydrogenase: leuB (R50076_14450).

## Serine biosynthesis, glycerate-3P => serine (module M00020, partly present)
1. 3-Phospho-D-glycerate <=> 3-Phosphonooxypyruvate. Reaction R01513.
2. 3-Phosphonooxypyruvate <=> O-Phospho-L-serine. O-Phospho-L-serine + 2-Oxoglutarate <=> 3-Phosphonooxypyruvate + L-Glutamate (R04173, EC 2.6.1.52). Catalysed by phosphoserine aminotransferase: R50076_12400.
3. O-Phospho-L-serine => L-Serine. O-Phospho-L-serine + H2O <=> L-Serine + Orthophosphate (R00582, EC 3.1.3.3). Catalysed by phosphoserine phosphatase: serB (R50076_04250); phosphoserine / homoserine phosphotransferase: thrH.

## Further reactions
- L-Threonine => 2-Oxobutanoate. L-Threonine <=> 2-Oxobutanoate + Ammonia (R00996, EC 4.3.1.19). Catalysed by threonine dehydratase: ilvA (R50076_32870).
- L-Methionine => S-Adenosyl-L-methionine. Orthophosphate + Diphosphate + S-Adenosyl-L-methionine <=> ATP + L-Methionine + H2O (R00177, EC 2.5.1.6). Catalysed by S-adenosylmethionine synthetase: metK (R50076_33210).
- Carbamoyl phosphate + L-Ornithine => L-Citrulline. Carbamoyl phosphate + L-Ornithine <=> Orthophosphate + L-Citrulline (R01398, EC 2.1.3.3). Catalysed by ornithine carbamoyltransferase: argF (R50076_13600).
- O-Phospho-L-homoserine => L-Threonine. O-Phospho-L-homoserine + H2O <=> L-Threonine + Orthophosphate (R01466, EC 4.2.3.1). Catalysed by threonine synthase: thrC (R50076_24170).
- D-Fructose 1,6-bisphosphate <=> D-Glyceraldehyde 3-phosphate. D-Fructose 1,6-bisphosphate <=> Glycerone phosphate + D-Glyceraldehyde 3-phosphate (R01068, EC 4.1.2.13). Catalysed by fructose-bisphosphate aldolase, class II: fbaA_1 (R50076_01210), fbaA_2 (R50076_09710); fructose-bisphosphate aldolase, class I: fbaB (R50076_23540).
- Chorismate <=> Prephenate (R01715, EC 5.4.99.5). Catalysed by chorismate mutase / prephenate dehydratase: pheA (R50076_17340).
- Prephenate => Phenylpyruvate. Prephenate <=> Phenylpyruvate + H2O + CO2 (R01373, EC 4.2.1.51). Catalysed by chorismate mutase / prephenate dehydratase: pheA.
- Phenylpyruvate => L-Phenylalanine. L-Phenylalanine + 2-Oxoglutarate <=> Phenylpyruvate + L-Glutamate (R00694, EC 2.6.1.9). Catalysed by histidinol-phosphate aminotransferase: hisC.
- 3-(4-Hydroxyphenyl)pyruvate => L-Tyrosine. L-Tyrosine + 2-Oxoglutarate <=> 3-(4-Hydroxyphenyl)pyruvate + L-Glutamate (R00734, EC 2.6.1.9). Catalysed by histidinol-phosphate aminotransferase: hisC.
- L-Arogenate => L-Phenylalanine. L-Arogenate <=> L-Phenylalanine + H2O + CO2 (R00691, EC 4.2.1.51). Catalysed by chorismate mutase / prephenate dehydratase: pheA.
- L-Aspartate 4-semialdehyde => L-2,4-Diaminobutanoate. L-Glutamate + L-Aspartate 4-semialdehyde <=> 2-Oxoglutarate + L-2,4-Diaminobutanoate (R06977, EC 2.6.1.76). Catalysed by diaminobutyrate-2-oxoglutarate transaminase: ectB_1 (R50076_19750), R50076_30100, ectB_2 (R50076_30510).
- alpha-Isopropylmalate => (2R,3S)-3-Isopropylmalate. (2R,3S)-3-Isopropylmalate <=> alpha-Isopropylmalate (R10170, EC 4.2.1.33). Catalysed by 3-isopropylmalate/(R)-2-methylmalate dehydratase large subunit: leuC; 3-isopropylmalate/(R)-2-methylmalate dehydratase small subunit: leuD.
- (2R,3S)-3-Isopropylmalate => 4-Methyl-2-oxopentanoate. (2R,3S)-3-Isopropylmalate + NAD+ <=> 4-Methyl-2-oxopentanoate + CO2 + NADH + H+ (R10052, EC 1.1.1.85). Catalysed by 3-isopropylmalate dehydrogenase: leuB.
- L-Glutamate => L-Glutamine. ATP + L-Glutamate + Ammonia <=> ADP + Orthophosphate + L-Glutamine (R00253, EC 6.3.1.2). Catalysed by glutamine synthetase: glnA (R50076_31630).
- L-Glutamine => L-Glutamate. 2 L-Glutamate + NADP+ <=> L-Glutamine + 2-Oxoglutarate + NADPH + H+ (R00114, EC 1.4.1.13). Catalysed by glutamate synthase (NADPH) large chain: gltB (R50076_29600).
- L-Serine => Pyruvate. L-Serine <=> Pyruvate + Ammonia (R00220, EC 4.3.1.19). Catalysed by threonine dehydratase: ilvA.
- 2-Oxoglutarate <=> L-Glutamate. L-Alanine + 2-Oxoglutarate <=> Pyruvate + L-Glutamate (R00258, EC 2.6.1.2). Catalysed by alanine-synthesizing transaminase: alaA (R50076_09830).
- (S)-1-Pyrroline-5-carboxylate => L-Proline. L-Proline + NAD+ <=> (S)-1-Pyrroline-5-carboxylate + NADH + H+ (R01248, EC 1.5.1.2). Catalysed by pyrroline-5-carboxylate reductase: proC.
- O-Phospho-L-serine => L-Cysteine. O-Phospho-L-serine + Hydrogen sulfide <=> L-Cysteine + Orthophosphate (R07274, EC 2.5.1.47). Catalysed by cysteine synthase: cysK.
- O-Acetyl-L-serine => S-Sulfo-L-cysteine. O-Acetyl-L-serine + Thiosulfate <=> S-Sulfo-L-cysteine + Acetate (R03132, EC 2.5.1.144). Catalysed by S-sulfo-L-cysteine synthase (O-acetyl-L-serine-dependent): cysM (R50076_14100).
- L-Histidinol => L-Histidine. L-Histidinol + 2 NAD+ + H2O <=> L-Histidine + 2 NADH + 2 H+ (R01158, EC 1.1.1.23). Catalysed by histidinol dehydrogenase: hisD.
- L-Leucine <=> 4-Methyl-2-oxopentanoate. L-Leucine + 2-Oxoglutarate <=> 4-Methyl-2-oxopentanoate + L-Glutamate (R01090, EC 2.6.1.42). Catalysed by branched-chain amino acid aminotransferase: ilvE.

## Modules complete in this genome
- Valine/isoleucine biosynthesis, pyruvate => valine / 2-oxobutanoate => isoleucine (M00019)
- Cysteine biosynthesis, serine => cysteine (M00021)
- Shikimate pathway, phosphoenolpyruvate + erythrose-4P => chorismate (M00022)
- Tryptophan biosynthesis, chorismate => tryptophan (M00023)
- Histidine biosynthesis, PRPP => histidine (M00026)
- Ornithine biosynthesis, glutamate => ornithine (M00028)
- Ectoine biosynthesis, aspartate => ectoine (M00033)
- Citrate cycle, first carbon oxidation, oxaloacetate => 2-oxoglutarate (M00010)
- Glycolysis, core module involving three-carbon compounds (M00002)
- Pentose phosphate pathway, non-oxidative phase, fructose-6P => ribose-5P (M00007)
- Proline biosynthesis, glutamate => proline (M00015)
- Lysine biosynthesis, succinyl-DAP pathway, aspartate => lysine (M00016)
- Isoleucine biosynthesis, threonine => 2-oxobutanoate => isoleucine (M00570)
- Leucine biosynthesis, 2-oxoisovalerate => 2-oxoisocaproate (M00432)
